One subsystem of Oscillatoria_nigro-viridis_PCC_7112_net_KBase_model (jackmeersman/ComputationalBiologyResearch), a genome-scale metabolic model of an organism or community that the file does not name: 10 reactions and 11 genes.
The model file names no subsystems; reactions are grouped by the subsystem or pathway that their identifiers have in BiGG, VMH, KEGG or MetaCyc, so a group may be only a fragment of its pathway.

- H2O + Maltose => 2 D-Glucose in the cytosol_0. maltose glucohydrolase (EC 3.2.1.20), encoded by ((kb|g.26006.CDS.3548)) or ((kb|g.26006.CDS.6432 or kb|g.26006.CDS.545)).
- Maltose + Maltotetraose <=> D-Glucose + Maltopentaose in the cytosol_0. Amylomaltase (maltotetraose) (EC 2.4.1.25, 2.4.1.8, 3.2.1.20), encoded by kb|g.26006.CDS.578.
- Maltose + Maltopentaose <=> D-Glucose + Maltohexaose in the cytosol_0. Amylomaltase (maltopentaose) (EC 2.4.1.25, 2.4.1.8, 3.2.1.20), encoded by kb|g.26006.CDS.578.
- Maltose + Amylotriose <=> D-Glucose + Maltotetraose in the cytosol_0. Amylomaltase (maltotriose) (EC 2.4.1.25, 2.4.1.8, 3.2.1.20), encoded by kb|g.26006.CDS.578.
- Maltose <=> TRHL in the cytosol_0. Maltose alpha-D-glucosylmutase (EC 5.4.99.16), encoded by kb|g.26006.CDS.6816 or kb|g.26006.CDS.4711.
- ATP + Glucose-1-phosphate <=> PPi + ADPglucose in the cytosol_0. ATP alpha D glucose 1 phosphate adenylyltransferase (EC 2.7.7.27), encoded by kb|g.26006.CDS.3550.
- H+ + Glucose-1-phosphate + 1,3-Bisphospho-D-glycerate <=> 3-Phosphoglycerate + alpha-D-glucose-1,6-biphosphate in the cytosol_0. 3 phospho D glyceroyl phosphate alpha D glucose 1 phosphate 6 phosphotransferase (EC 2.7.1.106), encoded by kb|g.26006.CDS.6831.
- beta-D-Glucose 1-phosphate <=> beta-D-Glucose 6-phosphate in the cytosol_0. beta-D-Glucose 1-phosphate 1,6-phosphomutase (EC 5.4.2.6), encoded by ((kb|g.26006.CDS.1521)) or ((kb|g.26006.CDS.1521)).
- CTP + Glucose-1-phosphate <=> PPi + CDP-glucose in the cytosol_0. CTP alpha D glucose 1 phosphate cytidylyltransferase (EC 2.7.7.33), encoded by kb|g.26006.CDS.3610.
- GTP + Glucose-1-phosphate <=> PPi + GDP-glucose in the cytosol_0. GTP:alpha-D-glucose-1-phosphate guanylyltransferase (EC 2.7.7.34), encoded by kb|g.26006.CDS.5782.

Genes: kb|g.26006.CDS.3548, kb|g.26006.CDS.6432, kb|g.26006.CDS.545, kb|g.26006.CDS.578, kb|g.26006.CDS.6816, kb|g.26006.CDS.4711, kb|g.26006.CDS.3550, kb|g.26006.CDS.6831, kb|g.26006.CDS.1521, kb|g.26006.CDS.3610, kb|g.26006.CDS.5782

Subsystem: Starch and sucrose metabolism